AGORA2 Serratia sp FGI94: Vitamin B2 metabolism
Organism: Serratia sp FGI94
13 reactions and 13 genes.

reaction | equation | compartment | EC | gene rule | PMID
3,4-Dihydroxy-2-butanone-4-phosphate synthase | D-ribulose 5-phosphate(2-) => 3,4-dihydroxy-2-butanone 4-phosphate + Formate + H+ | cytosol | 4.1.99.12 | Serratia_sp_FGI94__.RAST.CDS.4032 and Serratia_sp_FGI94__.RAST.CDS.2390 | -
riboflavin synthase | 4-(1-D-Ribitylamino)-5-aminouracil + 3,4-dihydroxy-2-butanone 4-phosphate => 6,7-Dimethyl-8-(1-D-ribityl)lumazine + 2 H2O + phosphate | cytosol | 2.5.1.9 | Serratia_sp_FGI94__.RAST.CDS.961 | -
riboflavin synthase | 2 6,7-Dimethyl-8-(1-D-ribityl)lumazine => 4-(1-D-Ribitylamino)-5-aminouracil + Riboflavin | cytosol | 2.5.1.9 | Serratia_sp_FGI94__.RAST.CDS.2033 | -
Riboflavin Kinase | ATP + Riboflavin => ADP + FMN + H+ | cytosol | 2.7.1.26 | Serratia_sp_FGI94__.RAST.CDS.628 and Serratia_sp_FGI94__.RAST.CDS.628 | -
FMN Adenylyltransferase | ATP + FMN + H+ => FAD + Diphosphate | cytosol | 2.7.7.2 | Serratia_sp_FGI94__.RAST.CDS.628 and Serratia_sp_FGI94__.RAST.CDS.628 | -
FMN reductase | FMN + H+ + NADH => Reduced FMN + NAD+ | cytosol | 1.5.1.29 | Serratia_sp_FGI94__.RAST.CDS.1624 | -
Ferroxidase | 4 Fe2+ + 4 H+ + O2 => 4 Fe3+ + 2 H2O | cytosol | 1.16.3.1 | Serratia_sp_FGI94__.RAST.CDS.1380 | -
GTP cyclohydrolase II | GTP + 3 H2O => 2,5-Diamino-6-hydroxy-4-(5-phosphoribosylamino)-pyrimidine + Formate + 2 H+ + Diphosphate | cytosol | 3.5.4.25 | Serratia_sp_FGI94__.RAST.CDS.2390 | -
diaminohydroxyphosphoribosylaminopyrimidine deaminase | 2,5-Diamino-6-hydroxy-4-(5-phosphoribosylamino)-pyrimidine + H2O + H+ => 5-Amino-6-(5-phosphoribosylamino)uracil + Ammonium | cytosol | 3.5.4.26 | Serratia_sp_FGI94__.RAST.CDS.960 and Serratia_sp_FGI94__.RAST.CDS.960 | -
5-amino-6-(5-phosphoribosylamino)uracil reductase | 5-Amino-6-(5-phosphoribosylamino)uracil + H+ + NADPH => 5-Amino-6-(5-phosphoribitylamino)uracil + NADP+ | cytosol | 1.1.1.193 | Serratia_sp_FGI94__.RAST.CDS.960 | -
pyrimidine phosphatase | 5-Amino-6-(5-phosphoribitylamino)uracil + H2O => 4-(1-D-Ribitylamino)-5-aminouracil + phosphate | cytosol | 3.1.3.- | - | -
GTP diphosphokinase | ATP + GTP => AMP + Guanosine 3-diphosphate 5-triphosphate + H+ | cytosol | 2.7.6.5 | Serratia_sp_FGI94__.RAST.CDS.734 or Serratia_sp_FGI94__.RAST.CDS.4552 or Serratia_sp_FGI94__.RAST.CDS.90 | -
5-Nucleotidase (dTMP) | H2O + NMN => phosphate + N-Ribosylnicotinamide | cytosol | 3.1.3.35, 3.1.3.5, 3.1.3.89 | Serratia_sp_FGI94__.RAST.CDS.1044 or Serratia_sp_FGI94__.RAST.CDS.4409 | -

Genes: Serratia_sp_FGI94__.RAST.CDS.960, Serratia_sp_FGI94__.RAST.CDS.4032, Serratia_sp_FGI94__.RAST.CDS.2390, Serratia_sp_FGI94__.RAST.CDS.1380, Serratia_sp_FGI94__.RAST.CDS.628, Serratia_sp_FGI94__.RAST.CDS.1624, Serratia_sp_FGI94__.RAST.CDS.734, Serratia_sp_FGI94__.RAST.CDS.4552, Serratia_sp_FGI94__.RAST.CDS.90, Serratia_sp_FGI94__.RAST.CDS.1044, Serratia_sp_FGI94__.RAST.CDS.4409, Serratia_sp_FGI94__.RAST.CDS.961, Serratia_sp_FGI94__.RAST.CDS.2033